# Cardiolipin Biosynthesis CL(14:1(9Z)/16:0/20:4(5Z,8Z,11Z,14Z)/22:0) (SMP0097292, PW098315)

Organism: Drosophila melanogaster
Category: Metabolic

## Summary
Cardiolipin (CL) is an important component of the inner mitochondrial membrane where it constitutes about 20% of the total lipid composition. It is essential for the optimal function of numerous enzymes that are involved in mitochondrial energy metabolism (Wikipedia). Cardiolipin biosynthesis occurs mainly in the mitochondria, but there also exists an alternative synthesis route for CDP-diacylglycerol that takes place in the endoplasmic reticulum. This second route may supplement this pathway. All membrane-localized enzymes are coloured dark green in the image. First, dihydroxyacetone phosphate (or glycerone phosphate) from glycolysis is used by the cytosolic enzyme glycerol-3-phosphate dehydrogenase [NAD(+)] to synthesize sn-glycerol 3-phosphate. Second, the mitochondrial outer membrane enzyme glycerol-3-phosphate acyltransferase esterifies an acyl-group to the sn-1 position of sn-glycerol 3-phosphate to form 1-acyl-sn-glycerol 3-phosphate (lysophosphatidic acid or LPA). Third, the enzyme 1-acyl-sn-glycerol-3-phosphate acyltransferase converts LPA into phosphatidic acid (PA or 1,2-diacyl-sn-glycerol 3-phosphate) by esterifying an acyl-group to the sn-2 position of the glycerol backbone. PA is then transferred to the inner mitochondrial membrane to continue cardiolipin synthesis. Fourth, magnesium-dependent phosphatidate cytidylyltransferase catalyzes the conversion of PA into CDP-diacylglycerol. Fifth, CDP-diacylglycerol--glycerol-3-phosphate 3-phosphatidyltransferase synthesizes phosphatidylglycerophosphate (PGP). Sixth, phosphatidylglycerophosphatase and protein-tyrosine phosphatase dephosphorylates PGP to form phosphatidylglycerol (PG). Last, cardiolipin synthase catalyzes the synthesis of cardiolipin by transferring a phosphatidyl group from a second CDP-diacylglycerol to PG. It requires a divalent metal cation cofactor.

## Steps
1. NADH + Dihydroxyacetone phosphate + Hydrogen Ion => NAD + Glycerol 3-phosphate; enzyme: Glycerol-3-phosphate dehydrogenase [NAD(+)], cytoplasmic (Gpdh)
2. Myristoleoyl-CoA + Glycerol 3-phosphate => Coenzyme A + LPA(14:1(9Z)/0:0); enzyme: BcDNA.GH07066 (mino)
3. Palmityl-CoA + LPA(14:1(9Z)/0:0) => Coenzyme A + PA(14:1(9Z)/16:0); enzyme: 1-acyl-sn-glycerol-3-phosphate acyltransferase (Agpat1)
4. Transport: PA(14:1(9Z)/16:0) [Mitochondrial Outer Membrane] => PA(14:1(9Z)/16:0) [Mitochondrial Inner Membrane]
5. Cytidine triphosphate + PA(14:1(9Z)/16:0) => Pyrophosphate + CDP-DG(14:1(9Z)/16:0); enzyme: Phosphatidate cytidylyltransferase (CdsA-RA); EC 2.7.7.41
6. CDP-DG(14:1(9Z)/16:0) + Glycerol 3-phosphate => Cytidine monophosphate + PGP(14:1(9Z)/16:0); enzyme: CDP-diacylglycerol--glycerol-3-phosphate 3-phosphatidyltransferase (PL D); EC 2.7.8.5
7. Water + PGP(14:1(9Z)/16:0) => PG(14:1(9Z)/16:0) + Phosphate; enzyme: Phosphatidylglycerophosphatase and protein-tyrosine phosphatase 1 (PTPMT1)
8. CDP-DG(20:4(5Z,8Z,11Z,14Z)/22:0) + PG(14:1(9Z)/16:0) => Cytidine monophosphate + CL(14:1(9Z)/16:0/20:4(5Z,8Z,11Z,14Z)/22:0); enzyme: Probable cardiolipin synthase (CMP-forming) (CLS)

## Linked pathways
Glycolysis via Dihydroxyacetone phosphate

## Proteins
Phosphatidate cytidylyltransferase (CdsA-RA, B6IDT4); BcDNA.GH07066 (mino, Q9Y137); 1-acyl-sn-glycerol-3-phosphate acyltransferase (Agpat1, Q9VYJ4); Glycerol-3-phosphate dehydrogenase [NAD(+)], cytoplasmic (Gpdh, Q9VML0); CDP-diacylglycerol--glycerol-3-phosphate 3-phosphatidyltransferase (PL D, Q9VE36); Phosphatidylglycerophosphatase and protein-tyrosine phosphatase 1 (PTPMT1, Q9VCI6); Probable cardiolipin synthase (CMP-forming) (CLS, Q9VBN4)

## Metabolites
CDP-DG(14:1(9Z)/16:0); CDP-DG(20:4(5Z,8Z,11Z,14Z)/22:0); CL(14:1(9Z)/16:0/20:4(5Z,8Z,11Z,14Z)/22:0); Coenzyme A; Cytidine monophosphate; Cytidine triphosphate; Dihydroxyacetone phosphate; Glycerol 3-phosphate; Hydrogen Ion; LPA(14:1(9Z)/0:0); Myristoleoyl-CoA; NAD; NADH; PA(14:1(9Z)/16:0); PG(14:1(9Z)/16:0); PGP(14:1(9Z)/16:0); Palmityl-CoA; Phosphate; Pyrophosphate; Water